One subsystem of filtered-Reactions.tbl (DriesClose/Validation-PaRMMoSaHN), a genome-scale metabolic model of an organism or community that the file does not name: 7 reactions and 4 genes.

1. D-glucosamine-6-phosphate aminohydrolase (ketol isomerizing), EC 3.5.99.6, 5.3.1.10
   H2O + D-Glucosamine phosphate → NH3 + D-fructose-6-phosphate  (cytosol)
   Genes: OCPOBL_13880

2. D-glucose-6-phosphate aldose-ketose-isomerase, EC 5.3.1.9
   D-glucose-6-phosphate ⇌ D-fructose-6-phosphate  (cytosol)
   Genes: OCPOBL_16605 or OCPOBL_20340

3. beta-D-Glucose 6-phosphate ketol-isomerase, EC 5.3.1.9
   beta-D-Glucose 6-phosphate ⇌ D-fructose-6-phosphate  (cytosol)
   Genes: OCPOBL_16605 or OCPOBL_20340

4. N-Acetyl-D-glucosamine 1-phosphate 1,6-phosphomutase, EC 5.4.2.3, 2.7.5.2
   N-Acetyl-D-glucosamine 6-phosphate ⇌ N-Acetyl-D-glucosamine1-phosphate  (cytosol)
   Genes: OCPOBL_27330

5. alpha-D-Glucose 6-phosphate ketol-isomerase, EC 5.3.1.9
   D-glucose-6-phosphate ⇌ beta-D-Glucose 6-phosphate  (cytosol)
   Genes: OCPOBL_16605 or OCPOBL_20340

6. D-glucosamine-6-phosphate aminohydrolase (ketol isomerizing), EC 3.5.99.6, 5.3.1.10
   H2O + D-Glucosamine phosphate → NH3 + 6-O-phosphonato-beta-D-fructofuranose  (cytosol)
   Genes: OCPOBL_13880

7. alpha-D-Glucose 6-phosphate ketol-isomerase, EC 5.3.1.9
   6-O-phosphonato-alpha-D-glucopyranose ⇌ 6-O-phosphonato-beta-D-fructofuranose  (cytosol)
   Genes: OCPOBL_16605 or OCPOBL_20340

Subsystem: UDP-N-acetyl-D-galactosamine biosynthesis II